SRR9220106.asm1 (Gibbons-Lab/2021_microbiome_course_data): Cofactor and Prosthetic Group Biosynthesis
Organism: an organism or community that the file does not name
164 reactions and 187 genes.
The model file names no subsystems; reactions are grouped by the subsystem or pathway that their identifiers have in BiGG, VMH, KEGG or MetaCyc, so a group may be only a fragment of its pathway.

- 4-aminobenzoyl-glutamate + H2O <-> 4-Aminobenzoate + L-Glutamate in the cytosol. P-aminobenzoyl-glutamate hydrolase, encoded by k141_27_125 and k141_27_126.
- 4-Aminobenzoate + 6-hydroxymethyl-dihydropterin pyrophosphate -> Dihydropteroate + Diphosphate in the cytosol. Dihydropteroate synthase (EC 2.5.1.15), encoded by k141_234_97.
- ATP + Dihydropteroate + L-Glutamate -> ADP + 7,8-Dihydrofolate + H+ + Phosphate in the cytosol. Dihydrofolate synthase (EC 6.3.2.12, 6.3.2.17), encoded by k141_590_624.
- 7,8-Dihydrofolate + H+ + NADPH <-> NADP+ + 5,6,7,8-Tetrahydrofolate in the cytosol. Dihydrofolate reductase (EC 1.5.1.3), encoded by k141_183_140 or k141_234_467 or k141_234_97 or k141_395_103 or k141_527_61.
- ATP + L-Cysteine + L-Glutamate -> ADP + Gamma-L-Glutamyl-L-cysteine + H+ + Phosphate in the cytosol. Gamma-glutamylcysteine synthetase (EC 6.3.2.2), encoded by k141_477_134.
- ATP + Gamma-L-Glutamyl-L-cysteine + Glycine -> ADP + Reduced glutathione + H+ + Phosphate in the cytosol. Glutathione synthetase (EC 6.3.2.3), encoded by k141_234_333.
- Formaldehyde + Reduced glutathione <-> Hydroxymethylglutathione in the cytosol. Formaldehyde glutathione ligase (spontaneous) (EC 4.4.1.22), spontaneous (no gene).
- Hydroxymethylglutathione + NAD+ <-> S-Formylglutathione + H+ + NADH in the cytosol. Formaldehyde dehydrogenase (EC 1.1.1.284), encoded by k141_441_116.
- S-Formylglutathione + H2O -> Formate + Reduced glutathione + H+ in the cytosol. S-Formylglutathione hydralase (EC 3.1.2.12), encoded by k141_441_115 or k141_590_471.
- Oxidized glutathione + H+ + NADPH <-> 2 Reduced glutathione + NADP+ in the cytosol. Glutathione oxidoreductase (EC 1.8.1.7), encoded by k141_247_22 or k141_493_57 or k141_94_7 or (k141_247_22 and k141_395_53).
- ATP + L-Glutamate + TRNA (Glu) -> AMP + L-Glutamyl-tRNA(Glu) + Diphosphate in the cytosol. Glutamyl-tRNA synthetase (EC 6.1.1.17, 6.1.1.24), encoded by k141_497_137 or k141_590_691.
- L-Glutamyl-tRNA(Glu) + H+ + NADPH -> L-Glutamate 1-semialdehyde + NADP+ + TRNA (Glu) in the cytosol. Glutamyl-tRNA reductase (EC 1.2.1.70), encoded by k141_141_7.
- L-Glutamate 1-semialdehyde <-> 5-Amino-4-oxopentanoate in the cytosol. Glutamate-1-semialdehyde aminotransferase (EC 5.4.3.8), encoded by k141_183_39.
- 2 5-Amino-4-oxopentanoate -> 2 H2O + H+ + Porphobilinogen in the cytosol. Porphobilinogen synthase (EC 4.2.1.24), encoded by k141_441_125.
- H2O + 4 Porphobilinogen -> Hydroxymethylbilane + 4 Ammonium in the cytosol. Hydroxymethylbilane synthase (EC 2.5.1.61, 4.3.1.8), encoded by k141_180_47.
- Hydroxymethylbilane -> H2O + Uroporphyrinogen III in the cytosol. Uroporphyrinogen-III synthase (EC 4.2.1.75), encoded by k141_180_48 or k141_247_154.
- 2 S-Adenosyl-L-methionine + Uroporphyrinogen III -> 2 S-Adenosyl-L-homocysteine + Dihydrosirohydrochlorin + H+ in the cytosol. Uroporphyrinogen methyltransferase (EC 2.1.1.107), encoded by k141_180_49 or k141_247_154.
- Dihydrosirohydrochlorin + NAD+ -> H+ + NADH + Sirohydrochlorin in the cytosol. Sirohydrochlorin dehydrogenase (NAD) (EC 1.3.1.76), encoded by k141_247_154.
- Fe2+ + Sirohydrochlorin -> 3 H+ + Siroheme in the cytosol. Sirohydrochlorin ferrochelatase (EC 4.99.1.4), encoded by k141_247_154.
- 4 H+ + Uroporphyrinogen III -> 4 CO2 + Coproporphyrinogen III in the cytosol. Uroporphyrinogen decarboxylase (uroporphyrinogen III) (EC 4.1.1.37), encoded by k141_598_11.
- Coproporphyrinogen III + 2 H+ + O2 -> 2 CO2 + 2 H2O + Protoporphyrinogen IX in the cytosol. Coproporphyrinogen oxidase (O2 required) (EC 1.3.3.3), encoded by k141_234_325 or k141_527_71 or (k141_234_325 and k141_599_12).
- 1.5 O2 + Protoporphyrinogen IX -> 3 H2O + Protoporphyrin in the cytosol. Protoporphyrinogen oxidase (aerobic) (EC 1.3.3.4), encoded by k141_141_5 or k141_180_1.
- Fe2+ + Protoporphyrin -> 2 H+ + Protoheme in the cytosol. Ferrochelatase (EC 4.99.1.1), encoded by k141_441_226 or k141_527_66 or k141_528_3.
- Farnesyl diphosphate + H2O + Protoheme -> Heme O C49H56FeN4O5 + Diphosphate in the cytosol. Heme O synthase (EC 2.5.1.-), encoded by k141_441_180.
- 3 Fumarate + Protoporphyrinogen IX -> Protoporphyrin + 3 Succinate in the cytosol. Protoporphyrinogen oxidase (anaerobic) (EC 1.3.3.4), encoded by k141_180_1.
- 2 S-Adenosyl-L-methionine + Coproporphyrinogen III -> 2 CO2 + 2 5'-Deoxyadenosine + 2 L-Methionine + Protoporphyrinogen IX in the cytosol. Oxygen Independent coproporphyrinogen-III oxidase (EC 1.3.98.3, 1.3.99.22), encoded by k141_234_325 or k141_599_12.
- 5'-Deoxyadenosine + H2O -> 5'-deoxyribose + Adenine in the cytosol. 5'-deoxyadenosine nuclosidase, encoded by k141_183_34.
- L-Glutamate + 2-Oxo-3-hydroxy-4-phosphobutanoate <-> 2-Oxoglutarate + O-Phospho-4-hydroxy-L-threonine in the cytosol. O-Phospho-4-hydroxy-L-threonine:2-oxoglutarate aminotransferase (EC 2.6.1.52), encoded by k141_444_94.
- 2-Oxoglutarate + H+ + Thiamine diphosphate -> CO2 + Succinate semialdehyde-thiamin diphosphate anion in the cytosol. 2-oxoglutarate decarboxylase (EC 4.1.1.71), encoded by k141_590_577.
- Isochorismate + Succinate semialdehyde-thiamin diphosphate anion -> 2-Succinyl-6-hydroxy-2,4-cyclohexadiene-1-carboxylate + Pyruvate + Thiamine diphosphate in the cytosol. 2-succinyl-6-hydroxy-2,4-cyclohexadiene 1-carboxylate synthase, encoded by k141_590_577.
- 2-Succinyl-6-hydroxy-2,4-cyclohexadiene-1-carboxylate -> H2O + O-Succinylbenzoate in the cytosol. O-succinylbenzoate-CoA synthase (EC 4.2.1.113), encoded by k141_590_574.
- ATP + CoA + O-Succinylbenzoate -> AMP + Diphosphate + O-Succinylbenzoyl-CoA in the cytosol. O-succinylbenzoate-CoA ligase (EC 6.2.1.26), encoded by k141_183_151 or k141_590_573.
- H+ + O-Succinylbenzoyl-CoA -> 1,4-dihydroxy-2-napthoyl-CoA + H2O in the cytosol. 1,4-dihydroxy-2-napthoyl-CoA synthase, encoded by k141_590_575.
- 1,4-dihydroxy-2-napthoyl-CoA + H2O -> CoA + 1,4-Dihydroxy-2-naphthoate + H+ in the cytosol. 1,4-dihydroxy-2-napthoyl-CoA thioesterase, encoded by k141_395_22 or k141_527_33.
- 1,4-Dihydroxy-2-naphthoate + All-trans-Octaprenyl diphosphate -> 2-Demethylmenaquinone 8 + CO2 + H+ + Diphosphate in the cytosol. 1,4-dihydroxy-2-naphthoate octaprenyltransferase, encoded by k141_217_262.
- 2-Demethylmenaquinone 8 + S-Adenosyl-L-methionine -> S-Adenosyl-L-homocysteine + H+ + Menaquinone 8 in the cytosol. S-adenosylmethione:2-demethylmenaquinone methyltransferase, encoded by k141_180_16.
- L-Aspartate + Menaquinone 8 -> H+ + Iminoaspartate + Menaquinol 8 in the cytosol. L-aspartate oxidase, encoded by k141_527_206.
- Dihydroxyacetone phosphate + Iminoaspartate -> 2 H2O + Phosphate + Quinolinate in the cytosol. Quinolinate synthase (EC 2.5.1.72), encoded by k141_590_692.
- 2 H+ + 5-Phospho-alpha-D-ribose 1-diphosphate + Quinolinate -> CO2 + Nicotinate D-ribonucleotide + Diphosphate in the cytosol. Nicotinate-nucleotide diphosphorylase (carboxylating) (EC 2.4.2.19), encoded by k141_183_84.
- 1,4-Dihydroxy-2-naphthoate + H+ + All-trans-Octaprenyl diphosphate -> 2-Demethylmenaquinol 8 + CO2 + Diphosphate in the cytosol. 1,4-dihydroxy-2-naphthoate octaprenyltransferase (EC 2.5.1.74), encoded by k141_590_620 or k141_599_80.
- 2-Demethylmenaquinol 8 + S-Adenosyl-L-methionine -> S-Adenosyl-L-homocysteine + H+ + Menaquinol 8 in the cytosol. S-adenosylmethione:2-demthylmenaquinole methyltransferase (menaquinone 8) (EC 2.1.1.163), encoded by k141_180_16.
- O-Succinylbenzoyl-CoA -> CoA + 1,4-Dihydroxy-2-naphthoate in the cytosol. Naphthoate synthase (EC 4.1.3.36), encoded by k141_27_152 or k141_590_575.
- Glyceraldehyde 3-phosphate + H+ + Pyruvate -> CO2 + 1-deoxy-D-xylulose 5-phosphate in the cytosol. 1-deoxy-D-xylulose 5-phosphate synthase (EC 2.2.1.7), encoded by k141_441_172.
- 1-deoxy-D-xylulose 5-phosphate + H+ + NADPH -> 2-C-methyl-D-erythritol 4-phosphate + NADP+ in the cytosol. 1-deoxy-D-xylulose reductoisomerase (EC 1.1.1.267), encoded by k141_183_22.
- 2-C-methyl-D-erythritol 4-phosphate + CTP + H+ -> 4-(cytidine 5'-diphospho)-2-C-methyl-D-erythritol + Diphosphate in the cytosol. 2-C-methyl-D-erythritol 4-phosphate cytidylyltransferase (EC 2.7.7.60), encoded by k141_477_77 or k141_477_78.
- 4-(cytidine 5'-diphospho)-2-C-methyl-D-erythritol + ATP -> 2-phospho-4-(cytidine 5'-diphospho)-2-C-methyl-D-erythritol + ADP + H+ in the cytosol. 4-(cytidine 5'-diphospho)-2-C-methyl-D-erythritol kinase (EC 2.7.1.148), encoded by k141_141_9.
- 2-phospho-4-(cytidine 5'-diphospho)-2-C-methyl-D-erythritol -> 2-C-methyl-D-erythritol 2,4-cyclodiphosphate + CMP in the cytosol. 2-C-methyl-D-erythritol 2,4-cyclodiphosphate synthase (EC 4.6.1.12), encoded by k141_477_78.
- 2-C-methyl-D-erythritol 2,4-cyclodiphosphate + NADH -> 1-hydroxy-2-methyl-2-(E)-butenyl 4-diphosphate + H2O + NAD+ in the cytosol. 2C-methyl-D-erythritol 2,4 cyclodiphosphate dehydratase, encoded by k141_527_147.
- 1-hydroxy-2-methyl-2-(E)-butenyl 4-diphosphate + H+ + NADH -> Dimethylallyl diphosphate + H2O + NAD+ in the cytosol. 1-hydroxy-2-methyl-2-(E)-butenyl 4-diphosphate reductase (dmpp) (EC 1.17.1.2), encoded by k141_183_160 or k141_444_90.
- Dimethylallyl diphosphate + Isopentenyl diphosphate -> Geranyl diphosphate + Diphosphate in the cytosol. Dimethylallyltranstransferase (EC 2.5.1.1), encoded by k141_234_87 or k141_441_173.
- Geranyl diphosphate + Isopentenyl diphosphate -> Farnesyl diphosphate + Diphosphate in the cytosol. Geranyltranstransferase (EC 2.5.1.10), encoded by k141_183_21 or k141_234_87 or k141_441_173.
- Farnesyl diphosphate + 5 Isopentenyl diphosphate -> All-trans-Octaprenyl diphosphate + 5 Diphosphate in the cytosol. Octaprenyl pyrophosphate synthase (EC 2.5.1.90), encoded by k141_234_87.
- 4-Hydroxybenzoate + All-trans-Octaprenyl diphosphate -> 3-Octaprenyl-4-hydroxybenzoate + Diphosphate in the cytosol. Hydroxybenzoate octaprenyltransferase (EC 2.5.1.39), encoded by k141_217_262.
- 3-Octaprenyl-4-hydroxybenzoate + H+ -> 2-Octaprenylphenol + CO2 in the cytosol. Octaprenyl-hydroxybenzoate decarboxylase (EC 4.1.1.98), encoded by k141_180_8 or k141_590_620 or (k141_180_8 and k141_590_620).
- 2-Octaprenylphenol + 0.5 O2 -> 2-Octaprenyl-6-hydroxyphenol in the cytosol. 2-Octaprenylphenol hydroxylase, encoded by k141_180_14.
- 2-Octaprenylphenol + H+ + NADPH + O2 -> 2-Octaprenyl-6-hydroxyphenol + H2O + NADP+ in the cytosol. 2-Octaprenylphenol hydroxylase (NADPH), encoded by k141_234_376.
- Farnesyl diphosphate + 8 Isopentenyl diphosphate + H+ -> 8 Diphosphate + Undecaprenyl diphosphate in the cytosol. Undecaprenyl diphosphate synthase (EC 2.5.1.31), encoded by k141_183_21 or (k141_183_21 and k141_234_87).
- Isopentenyl diphosphate <-> Dimethylallyl diphosphate in the cytosol. Isopentenyl-diphosphate D-isomerase (EC 5.3.3.2), encoded by k141_234_393 or k141_493_52.
- 1-hydroxy-2-methyl-2-(E)-butenyl 4-diphosphate + H+ + NADH -> H2O + Isopentenyl diphosphate + NAD+ in the cytosol. 1-hydroxy-2-methyl-2-(E)-butenyl 4-diphosphate reductase (ipdp) (EC 1.17.1.2), encoded by k141_183_160 or k141_444_90.
- 1-deoxy-D-xylulose 5-phosphate + NAD+ + O-Phospho-4-hydroxy-L-threonine -> CO2 + 2 H2O + H+ + NADH + Pyridoxine 5'-phosphate + Phosphate in the cytosol. Pyridoxine 5'-phosphate synthase, encoded by k141_183_136 or (k141_183_136 and k141_527_196).
- O2 + Pyridoxine 5'-phosphate -> Hydrogen peroxide + Pyridoxal 5'-phosphate in the cytosol. Pyridoxine 5'-phosphate oxidase (EC 1.4.3.5), encoded by k141_395_69.
- D-Alanine + Pyridoxal 5'-phosphate -> Pyridoxamine 5'-phosphate + Pyruvate in the cytosol. D-alanine transaminase, encoded by k141_527_183 or k141_590_856 or (k141_527_183 and k141_590_856).
- H2O + O2 + Pyridoxamine 5'-phosphate -> Hydrogen peroxide + Ammonium + Pyridoxal 5'-phosphate in the cytosol. Pyridoxamine 5'-phosphate oxidase (EC 1.4.3.5), encoded by k141_395_69.
- L-Alanine + Pyridoxal 5'-phosphate -> Pyridoxamine 5'-phosphate + Pyruvate in the cytosol. Alanine transaminase, encoded by k141_527_183 or k141_590_856 or (k141_527_183 and k141_590_856).
- H2O + Pyridoxal 5'-phosphate -> Phosphate + Pyridoxal in the cytosol. Pyridoxal 5-phosphate phosphatase (EC 3.1.3.74), encoded by k141_180_23 or k141_441_198 or k141_497_131 or k141_590_708.
- ATP + Pyridoxal -> ADP + H+ + Pyridoxal 5'-phosphate in the cytosol. Pyridoxal kinase (EC 2.7.1.35), encoded by k141_395_71 or k141_527_54.
- H2O + Pyridoxine 5'-phosphate -> Phosphate + Pyridoxine in the cytosol. Pyridoxine 5-phosphate phosphatase (EC 3.1.3.74), encoded by k141_590_708.
- ATP + Pyridoxine -> ADP + H+ + Pyridoxine 5'-phosphate in the cytosol. Pyridoxine kinase (EC 2.7.1.35), encoded by k141_395_71 or k141_527_54.
- ATP + L-Cysteine + 1-deoxy-D-xylulose 5-phosphate + L-Tyrosine -> 4-Hydroxy-benzyl alcohol + 4-Methyl-5-(2-phosphoethyl)-thiazole + L-Alanine + AMP + CO2 + H2O + H+ + Diphosphate in the cytosol. Thiazole phosphate synthesis, encoded by k141_395_28 or k141_441_169 or k141_527_162 or k141_590_771 or k141_598_18 or (k141_395_28 and k141_590_771) or (k141_441_175 and k141_598_16) or (k141_527_162 and k141_590_771) or (k141_441_175 and k141_527_162 and k141_598_18) or (k141_441_175 and k141_441_176 and k141_598_16 and k141_598_18 and k141_598_19) or (k141_441_175 and k141_527_162 and k141_598_16 and k141_598_18 and k141_598_19) or (k141_441_175 and k141_527_162 and k141_598_16 and k141_598_17 and k141_598_18 and k141_598_19).
- 2-Methyl-4-amino-5-hydroxymethylpyrimidine diphosphate + 4-Methyl-5-(2-phosphoethyl)-thiazole + H+ -> Diphosphate + Thiamin monophosphate in the cytosol. Thiamine-phosphate diphosphorylase (EC 2.5.1.3), encoded by k141_590_420 or k141_598_15.
- ATP + Thiamin monophosphate -> ADP + Thiamine diphosphate in the cytosol. Thiamine-phosphate kinase (EC 2.7.4.16), encoded by k141_441_169 or k141_441_175.
- H2O + Thiamine diphosphate -> H+ + Phosphate + Thiamin monophosphate in the cytosol. Thiamin pyrophosphatase (EC 3.6.1.-, 3.6.1.15), encoded by k141_141_62 or k141_234_326.
- L-Alanine + H+ + Pimeloyl-CoA <-> 8-Amino-7-oxononanoate + CO2 + CoA in the cytosol. 8-amino-7-oxononanoate synthase (EC 2.3.1.47), encoded by k141_234_285 or k141_493_64 or k141_590_718.
- 8-Amino-7-oxononanoate + S-Adenosyl-L-methionine <-> S-Adenosyl-4-methylthio-2-oxobutanoate + 7,8-Diaminononanoate in the cytosol. Adenosylmethionine-8-amino-7-oxononanoate transaminase (EC 2.6.1.62), encoded by k141_590_716.
- ATP + CO2 + 7,8-Diaminononanoate -> ADP + Dethiobiotin + 3 H+ + Phosphate in the cytosol. Dethiobiotin synthase (EC 6.3.3.3), encoded by k141_395_116 or k141_590_720.
- L-Cysteine + Dethiobiotin <-> L-Alanine + Biotin + 2 H+ in the cytosol. Biotin synthase (ala-L producing), encoded by k141_590_717.
- Dethiobiotin + 2 Sulfur <-> Biotin + Hydrogen sulfide in the cytosol. Biotin synthase (EC 2.8.1.6), encoded by k141_590_717.
- S-Adenosyl-L-methionine + Dethiobiotin + Sulfur -> Biotin + 5'-Deoxyadenosine + H+ + L-Methionine in the cytosol. Biotin synthase (EC 2.8.1.6), encoded by k141_590_717.
- 2 S-Adenosyl-L-methionine + Dethiobiotin + Sulfur -> Biotin + 2 5'-Deoxyadenosine + 2 L-Methionine in the cytosol. DTBTST, encoded by k141_590_717.
- 2-Oxoglutarate + H+ + Isochorismate -> 2-succinyl-5-enolpyruvyl-6-hydroxy-3-cyclohexene-1-carboxylate + CO2 in the cytosol. 2-succinyl-5-enolpyruvyl-6-hydroxy-3-cyclohexene-1-carboxylate synthase (EC 2.2.1.9), encoded by k141_590_577.
- 2-succinyl-5-enolpyruvyl-6-hydroxy-3-cyclohexene-1-carboxylate -> 2-Succinyl-6-hydroxy-2,4-cyclohexadiene-1-carboxylate + Pyruvate in the cytosol. 2-succinyl-6-hydroxy-2,4-cyclohexadiene 1-carboxylate synthase (EC 4.2.99.20), encoded by k141_590_576 or k141_590_577.
- H2O + O-Phospho-4-hydroxy-L-threonine -> 4-Hydroxy-L-threonine + Phosphate in the cytosol. 4-Hydroxy-L-threonine synthase (EC 4.2.3.1), encoded by k141_183_183.
- 4-Hydroxy-L-threonine + ATP -> ADP + H+ + O-Phospho-4-hydroxy-L-threonine in the cytosol. 4-Hydroxy-L-threonine kinase (EC 2.7.1), encoded by k141_183_184.
- Chorismate + L-Glutamine -> 4-amino-4-deoxychorismate + L-Glutamate in the cytosol. 4-amino-4-deoxychorismate synthase (EC 2.6.1.85), encoded by k141_247_162 or k141_590_108 or (k141_247_162 and k141_590_108).
- 4-amino-4-deoxychorismate -> 4-Aminobenzoate + H+ + Pyruvate in the cytosol. 4-aminobenzoate synthase (EC 4.1.3.38), encoded by k141_141_100 or k141_141_99 or k141_217_263 or k141_247_162 or k141_590_108.
- Adenosyl cobinamide + ATP -> Adenosyl cobinamide phosphate + ADP + H+ in the cytosol. Adenosyl cobinamide kinase (EC 2.7.1.156), encoded by k141_141_90 or k141_590_287.
- 5-amino-1-(5-phospho-D-ribosyl)imidazole + H2O + NAD+ -> 4-Amino-2-methyl-5-phosphomethylpyrimidine + 2 Formate + 3 H+ + NADH in the cytosol. 4-amino-2-methyl-5-phosphomethylpyrimidine synthetase, encoded by k141_598_14.
- 4-Amino-2-methyl-5-phosphomethylpyrimidine + ATP -> 2-Methyl-4-amino-5-hydroxymethylpyrimidine diphosphate + ADP in the cytosol. Phosphomethylpyrimidine kinase (EC 2.7.4.7), encoded by k141_590_420.
- 2-Methyl-4-amino-5-hydroxymethylpyrimidine diphosphate + H2O -> 4-Amino-2-methyl-5-phosphomethylpyrimidine + H+ + Phosphate in the cytosol. 2-Methyl-4-amino-5-hydroxymethylpyrimidine diphosphatase, encoded by k141_141_62 or k141_441_198.
- L-Aspartate + H+ -> Beta-Alanine + CO2 in the cytosol. Aspartate 1-decarboxylase (EC 4.1.1.11, 4.1.1.15), encoded by k141_14_1 or k141_183_62.
- Beta-Alanine + ATP + (R)-Pantoate -> AMP + H+ + (R)-Pantothenate + Diphosphate in the cytosol. Pantothenate synthase (EC 6.3.2.1), encoded by k141_183_60.
- ATP + (R)-Pantothenate -> D-4'-Phosphopantothenate + ADP + H+ in the cytosol. Pantothenate kinase (EC 2.7.1.33), encoded by k141_35_2.
- D-4'-Phosphopantothenate + CTP + L-Cysteine -> N-((R)-4-Phosphopantothenoyl)-L-cysteine + CMP + H+ + Diphosphate in the cytosol. Phosphopantothenate-cysteine ligase (EC 6.3.2.5), encoded by k141_493_83.
- N-((R)-4-Phosphopantothenoyl)-L-cysteine + H+ -> CO2 + Pantetheine 4'-phosphate in the cytosol. Phosphopantothenoylcysteine decarboxylase (EC 4.1.1.36), encoded by k141_493_83.
- ATP + H+ + Pantetheine 4'-phosphate -> Dephospho-CoA + Diphosphate in the cytosol. Pantetheine-phosphate adenylyltransferase (EC 2.7.7.3), encoded by k141_493_78.
- ATP + Dephospho-CoA -> ADP + CoA + H+ in the cytosol. Dephospho-CoA kinase (EC 2.7.1.24), encoded by k141_183_89.
- L-Aspartate + Ubiquinone-8 -> H+ + Iminoaspartate + Ubiquinol-8 in the cytosol. L-aspartate oxidase, encoded by k141_527_206.
- L-Aspartate + Fumarate -> H+ + Iminoaspartate + Succinate in the cytosol. L-aspartate oxidase (EC 1.5.99), encoded by k141_527_206.
- L-Aspartate + O2 -> Hydrogen peroxide + H+ + Iminoaspartate in the cytosol. L-aspartate oxidase (EC 1.4.3.16), encoded by k141_527_206.
- ATP + CoA + Pimelate -> AMP + Pimeloyl-CoA + Diphosphate in the cytosol. 6-carboxyhexanoate-CoA ligase (EC 6.2.1.14), no gene assigned.
- Chorismate -> 4-Hydroxybenzoate + Pyruvate in the cytosol. Chorismate pyruvate lyase (EC 4.1.3.40), encoded by k141_141_100 or k141_217_263.
- ATP + Cob-I-yrinate-a-c-diamide + H+ <-> Adenosyl-cobyrinate-a-c-diamide + Inorganic triphosphate in the cytosol. Cob I yrinate a c diamide adenosyltransferase 1, encoded by k141_27_54 or k141_641_3.
- ATP + Cob-I-yrinate-a-c-diamide + H2O -> Adenosyl-cobyrinate-a-c-diamide + Phosphate + Diphosphate in the cytosol. Cob I yrinate a c diamide adenosyltransferase 2, encoded by k141_527_85.
- D-Ribulose 5-phosphate -> 3,4-dihydroxy-2-butanone 4-phosphate + Formate in the cytosol. 3,4-Dihydroxy-2-butanone-4-phosphate synthase (EC 4.1.99.12), encoded by k141_234_228 or k141_27_64.
- 4-(1-D-Ribitylamino)-5-aminouracil + 3,4-dihydroxy-2-butanone 4-phosphate -> 6,7-Dimethyl-8-(1-D-ribityl)lumazine + 2 H2O + Phosphate in the cytosol. Riboflavin synthase (EC 2.5.1.78, 2.5.1.9), encoded by k141_395_44 or k141_441_167 or (k141_395_44 and k141_441_167).
- 2 6,7-Dimethyl-8-(1-D-ribityl)lumazine -> 4-(1-D-Ribitylamino)-5-aminouracil + Riboflavin C17H20N4O6 in the cytosol. Riboflavin synthase (EC 2.5.1.9), encoded by k141_395_44 or k141_441_167 or (k141_395_44 and k141_441_167).
- H+ + NADPH + Riboflavin C17H20N4O6 -> NADP+ + Reduced riboflavin in the cytosol. Flavin reductase (EC 1.5.1.30, 1.5.1.41), encoded by k141_180_7 or (k141_477_58 and k141_477_59).
- H+ + NADH + Riboflavin C17H20N4O6 -> NAD+ + Reduced riboflavin in the cytosol. Flavin reductase (NAD) (EC 1.5.1.36, 1.5.1.41), encoded by k141_180_7.
- ATP + Riboflavin C17H20N4O6 -> ADP + FMN C17H19N4O9P + H+ in the cytosol. Riboflavin kinase (EC 2.7.1.26), encoded by k141_183_164.
- ATP + FMN C17H19N4O9P + H+ -> FAD + Diphosphate in the cytosol. FMN adenylyltransferase (EC 2.7.7.2), encoded by k141_183_164.
- FMN C17H19N4O9P + H+ + NADH -> Reduced FMN + NAD+ in the cytosol. FMN reductase (EC 1.5.1.-, 1.5.1.36, 1.5.1.39, 1.5.1.41, 1.5.1.42), encoded by k141_180_7 or k141_444_64 or k141_599_74.
- FMN C17H19N4O9P + H+ + NADPH -> Reduced FMN + NADP+ in the cytosol. FMN reductase (EC 1.5.1.-, 1.5.1.38, 1.5.1.39), encoded by k141_180_7 or k141_444_64 or (k141_477_58 and k141_477_59).
- 2,3-dihydroxybenzoylserine + H2O -> 2,3-Dihydroxybenzoate + L-Serine in the cytosol. 2,3-dihydroxybenzoylserine hydrolase, no gene assigned.
- 2,3-Dihydro-2,3-dihydroxybenzoate + NAD+ <-> 2,3-Dihydroxybenzoate + H+ + NADH in the cytosol. 2,3-dihydro-2,3-dihydroxybenzoate dehydrogenase (EC 1.3.1.28), encoded by k141_141_103 or k141_497_63.
- 2,3-Dihydroxybenzoate + ATP + H+ -> (2,3-Dihydroxybenzoyl)adenylate + Diphosphate in the cytosol. 2,3-dihydroxybenzoate adenylate synthase (EC 2.7.7.58), encoded by k141_497_61.
- 3 (2,3-Dihydroxybenzoyl)adenylate + 3 L-seryl-AMP -> 6 AMP + Enterochelin + 10 H+ in the cytosol. Enterochelin synthase, encoded by k141_497_49.
- ATP + H+ + L-Serine <-> Diphosphate + L-seryl-AMP in the cytosol. (L-seryl)adenylate synthase, encoded by k141_497_53.
- Dihydromonapterin + H+ + NADPH -> NADP+ + Tetrahydromonapterin in the cytosol. Dihydromonapterin reductase, encoded by k141_395_103.
- ATP + 1-deoxy-D-xylulose -> ADP + 1-deoxy-D-xylulose 5-phosphate + H+ in the cytosol. 1-Deoxy-D-xylulose kinase (EC 2.7.1), encoded by k141_493_7.
- D-Erythrose 4-phosphate + H2O + NAD+ <-> 4-Phospho-D-erythronate + 2 H+ + NADH in the cytosol. Erythrose 4-phosphate dehydrogenase (EC 1.2.1.72), encoded by k141_234_356 or k141_590_76.
- 4-Phospho-D-erythronate + NAD+ <-> H+ + NADH + 2-Oxo-3-hydroxy-4-phosphobutanoate in the cytosol. Erythronate 4-phosphate (4per) dehydrogenase (EC 1.1.1.290), encoded by k141_234_370 or k141_590_629.
- FAD + H+ + NADH -> FADH2 + NAD+ in the cytosol. FAD reductase (EC 1.5.1.36, 1.5.1.37, 1.5.1.45), encoded by k141_180_7.
- FAD + H+ + NADPH -> FADH2 + NADP+ in the cytosol. FAD reductase (EC 1.5.1.30, 1.5.1.45), encoded by k141_477_58 and k141_477_59.
- ATP + GDP -> AMP + H+ + Guanosine 3',5'-bis(diphosphate) in the cytosol. GDP diphosphokinase (EC 2.7.6.5), encoded by k141_477_38 or k141_493_94.
- H2O + Guanosine 3',5'-bis(diphosphate) -> GDP + Diphosphate in the cytosol. Guanosine-3',5'-bis(diphosphate) 3'-diphosphatase (EC 3.1.7.2), encoded by k141_477_41 or k141_493_94.
- Reduced glutathione + H2O -> Cys Gly + L-Glutamate in the periplasm. Glutathione hydralase (periplasmic) (EC 3.4.19.13), encoded by k141_247_74.
- GTP + H2O -> 2-Amino-4-hydroxy-6-(erythro-1,2,3-trihydroxypropyl)dihydropteridine triphosphate + Formate + H+ in the cytosol. GTP cyclohydrolase I (EC 3.5.4.16), encoded by k141_183_51 or k141_590_470.
- 2-Amino-4-hydroxy-6-(erythro-1,2,3-trihydroxypropyl)dihydropteridine triphosphate + H2O -> Dihydroneopterin monophosphate + H+ + Diphosphate in the cytosol. Dihydroneopterin triphosphate pyrophosphatase (EC 3.6.1.67), encoded by k141_180_27 or k141_183_92 or k141_234_464 or k141_441_236 or k141_590_178 or k141_590_55.
- Dihydroneopterin monophosphate + H2O -> Dihydroneopterin + Phosphate in the cytosol. Dihydroneopterin monophosphate dephosphorylase (EC 3.6.1.-), encoded by k141_180_27 or k141_234_464 or k141_441_136 or k141_441_236 or k141_590_178.
- Dihydroneopterin <-> 6-hydroxymethyl dihydropterin + Glycolaldehyde in the cytosol. Dihydroneopterin aldolase reversible (EC 4.1.2.25), encoded by k141_234_213 or k141_94_24.
- 6-hydroxymethyl dihydropterin + ATP -> 6-hydroxymethyl-dihydropterin pyrophosphate + AMP + H+ in the cytosol. 6-hydroxymethyl-dihydropterin pyrophosphokinase (EC 2.7.6.3), encoded by k141_183_51 or k141_234_97.
- GTP + 3 H2O -> 2,5-Diamino-6-(ribosylamino)-4-(3H)-pyrimidinone 5'-phosphate + Formate + 2 H+ + Diphosphate in the cytosol. GTP cyclohydrolase II (25drapp) (EC 3.5.4.25), encoded by k141_234_228 or k141_27_64.
- 2,5-Diamino-6-(ribosylamino)-4-(3H)-pyrimidinone 5'-phosphate + H2O + H+ -> 5-Amino-6-(5'-phosphoribosylamino)uracil + Ammonium in the cytosol. Diaminohydroxyphosphoribosylaminopryrimidine deaminase (25drapp) (EC 3.5.4.26), encoded by k141_441_166.
- 5-Amino-6-(5'-phosphoribosylamino)uracil + H+ + NADPH -> 5-Amino-6-(5'-phosphoribitylamino)uracil + NADP+ in the cytosol. 5-amino-6-(5-phosphoribosylamino)uracil reductase (EC 1.1.1.193), encoded by k141_441_166.
- 5-Amino-6-(5'-phosphoribitylamino)uracil + H2O -> 4-(1-D-Ribitylamino)-5-aminouracil + Phosphate in the cytosol. Pyrimidine phosphatase (EC 3.1.3.-, 3.1.3.104), encoded by k141_180_38 or k141_217_319 or k141_441_167 or k141_590_789.
- ATP + GTP -> AMP + Guanosine 3'-diphosphate 5'-triphosphate + H+ in the cytosol. GTP diphosphokinase (EC 2.7.6.5), encoded by k141_477_38 or k141_493_94.
- Guanosine 3'-diphosphate 5'-triphosphate + H2O -> GTP + Diphosphate in the cytosol. Guanosine 3'-diphosphate 5'-triphosphate 3'-diphosphatase (EC 3.1.7.2), encoded by k141_477_41 or k141_493_94.
- Guanosine 3'-diphosphate 5'-triphosphate + H2O -> H+ + Phosphate + Guanosine 3',5'-bis(diphosphate) in the cytosol. Guanosine-5'-triphosphate,3'-diphosphate diphosphatase (EC 3.6.1.11, 3.6.1.40), encoded by k141_180_70 or k141_527_133.
- 4-Methyl-5-(2-hydroxyethyl)-thiazole + ATP -> 4-Methyl-5-(2-phosphoethyl)-thiazole + ADP + H+ in the cytosol. Hydroxyethylthiazole kinase (EC 2.7.1.50), encoded by k141_441_176 or k141_590_421.
- 4-Amino-5-hydroxymethyl-2-methylpyrimidine + ATP -> 4-Amino-2-methyl-5-phosphomethylpyrimidine + ADP + H+ in the cytosol. Hydroxymethylpyrimidine kinase (ATP) (EC 2.7.1.49), encoded by k141_395_71 or k141_527_49 or k141_527_54 or k141_590_420.
- Chorismate <-> Isochorismate in the cytosol. Isochorismate synthase (EC 5.4.4.2), encoded by k141_497_60 or k141_590_578.
- H2O + Isochorismate -> 2,3-Dihydro-2,3-dihydroxybenzoate + Pyruvate in the cytosol. Isochorismatase (EC 3.3.2.1), encoded by k141_497_62.
- ATP + Lipoate + H+ -> Lipoyl-AMP + Diphosphate in the cytosol. Lipoate-ATP adenylate transferase (EC 2.7.7.63, 6.3.1.20), encoded by k141_183_202.
- Lipoyl-AMP -> AMP + Lipoate (protein bound) in the cytosol. Lipoyl-adenylate protein ligase, encoded by k141_183_202.
- ATP + L-Threonine -> ADP + H+ + L-Threonine O-3-phosphate in the cytosol. L threonine kinase (EC 2.7.1.177), encoded by k141_183_200.
- H+ + L-Threonine O-3-phosphate -> D-1-Aminopropan-2-ol O-phosphate + CO2 in the cytosol. L threonine phosphate decarboxylase (EC 4.1.1.81), encoded by k141_590_302.
- 3-Methyl-2-oxobutanoate + H2O + 5,10-Methylenetetrahydrofolate -> 2-Dehydropantoate + 5,6,7,8-Tetrahydrofolate in the cytosol. 3-methyl-2-oxobutanoate hydroxymethyltransferase (EC 2.1.2.11), encoded by k141_183_59.
- 2-Dehydropantoate + H+ + NADPH -> NADP+ + (R)-Pantoate in the cytosol. 2-dehydropantoate 2-reductase (EC 1.1.1.169), encoded by k141_180_74 or k141_441_177.
- H2O + NAD+ -> AMP + 2 H+ + NMN in the cytosol. NAD diphosphatase (EC 3.6.1.22, 3.6.1.9), encoded by k141_527_47 or k141_598_12.
- ATP + H+ + NMN -> NAD+ + Diphosphate in the cytosol. Nicotinamide-nucleotide adenylyltransferase (EC 2.7.7.1, 2.7.7.18), encoded by k141_183_198 or k141_497_106.
- H2O + NMN -> Ammonium + Nicotinate D-ribonucleotide in the cytosol. Nicotinamide-nucleotide amidase (EC 3.5.1.42), encoded by k141_477_127.
- H2O + NMN -> H+ + Nicotinamide + Alpha-D-Ribose 5-phosphate in the cytosol. NMN nucleosidase (EC 3.2.2.14), encoded by k141_497_118.
- H2O + Nicotinamide -> Nicotinate + Ammonium in the cytosol. Nicotinamidase (EC 3.5.1.19), encoded by k141_12_3 or k141_590_65.
- ATP + H2O + Nicotinate + 5-Phospho-alpha-D-ribose 1-diphosphate -> ADP + Nicotinate D-ribonucleotide + Phosphate + Diphosphate in the cytosol. Nicotinic acid mononucleotide pyrophosphorylase (EC 6.3.4.21), encoded by k141_444_70.
- ATP + NAD+ -> ADP + H+ + NADP+ in the cytosol. NAD kinase (EC 2.7.1.23), encoded by k141_477_176.
- ATP + Deamino-NAD+ + Ammonium -> AMP + H+ + NAD+ + Diphosphate in the cytosol. NAD synthase (nh3) (EC 6.3.1.5, 6.3.5.1), encoded by k141_590_36.
- H2O + NMN -> Phosphate + N Ribosylnicotinamide in the extracellular space. Nmn hydrolysis (EC 3.1.3.-, 3.1.3.5), encoded by k141_477_57.
- ATP + Pyridoxamine -> ADP + H+ + Pyridoxamine 5'-phosphate in the cytosol. Pyridoxamine kinase (EC 2.7.1.35), encoded by k141_395_71 or k141_527_54.
- ATP + N Ribosylnicotinamide -> ADP + H+ + NMN in the cytosol. Ribosylnicotinamide kinase (EC 2.7.1.22), encoded by k141_183_198.
- ATP + Thiamin -> ADP + H+ + Thiamin monophosphate in the cytosol. Thiamine kinase (EC 2.7.1.89), encoded by k141_141_90.
- S-Adenosyl-L-methionine + NADPH + L-Tyrosine -> P-Cresol + 5'-Deoxyadenosine + Dehydroglycine + H+ + L-Methionine + NADP+ in the cytosol. Tyrosine lyase (EC 4.1.99.19), encoded by k141_598_18.
- FADH2 + 2 Iron (Fe3+) -> FAD + 2 Fe2+ + 2 H+ in the cytosol. Fe(III) reduction, encoded by k141_180_7.
- [3Fe-4S] damaged iron-sulfur cluster + Fe2+ -> [4Fe-4S] iron-sulfur cluster in the cytosol. Iron-sulfur cluster repair, encoded by k141_217_72.
- 2 [4Fe-4S] iron-sulfur cluster + Hydrogen peroxide + 2 H+ -> 2 [3Fe-4S] damaged iron-sulfur cluster + 2 Iron (Fe3+) + 2 H2O in the cytosol. Iron-sulfur cluster damage (peroxide, spontaneous), spontaneous (no gene).